One subsystem of AGORA2 Escherichia coli O10K5LH4 str ATCC 23506, a genome-scale metabolic model of Escherichia coli O10K5LH4 str ATCC 23506, version 2.01: 16 reactions and 18 genes.

- 2-Deoxy-5-hydroxymethylcytidine-5-diphosphate + ATP <-> 2-Deoxy-5-hydroxymethylcytidine-5-triphosphate + ADP in the cytosol. ATP:2-deoxy-5-hydroxymethylcytidine-5-diphosphate phosphotransferase, encoded by WP_000963837.1.
- cytosine + H2O + H+ -> Ammonium + uracil in the cytosol. Cytosine Deaminase (EC 3.5.4.1), encoded by WP_001702172.1 or ECK5_RS22515.
- phosphate + Uridine <-> alpha-D-Ribose 1-phosphate + uracil in the cytosol. Pyrimidine-Nucleoside Phosphorylase (Uracil) (EC 2.4.2.2, 2.4.2.3), encoded by WP_000045177.1 or ECK5_RS17675.
- dCTP + 2 H2O -> dUMP + Ammonium + Diphosphate in the cytosol. dCTP aminohydrolase (dUMP-forming), encoded by ECK5_RS15750 or WP_000553555.1.
- dUMP + H2O -> Deoxyuridine + phosphate in the cytosol. 5-Nucleotidase (dUMP) (EC 3.1.3.5, 3.1.3.89), encoded by ECK5_RS21835 or ECK5_RS03120.
- 5,6-dihydrouracil + H2O -> N-carbamoyl-beta-alaninate + H+ in the cytosol. Dihydropyrimidinase (5, 6-Dihydrouracil) (EC 3.5.2.2), encoded by ECK5_RS20310.
- 5,6-dihydrothymine + H2O -> 3-Ureidoisobutyrate + H+ in the cytosol. Dihydropyrimidinase (Dihydrothymine) (EC 3.5.2.2), encoded by ECK5_RS20310.
- dUTP + H2O -> dUMP + H+ + Diphosphate in the cytosol. DUTP Diphosphatase (EC 3.6.1.-, 3.6.1.23, 3.6.1.9), encoded by (ECK5_RS01645 or WP_000976070.1) or (WP_024200408.1 or WP_001295291.1 or ECK5_RS09700).
- 5-Methylcytosine + H2O + H+ -> Ammonium + Thymine in the cytosol. 5-Methylcytosine aminohydrolase (EC 3.5.4.1), encoded by ECK5_RS22515 or WP_001702172.1.
- phosphate + Thymidine <-> 2-Deoxy-D-ribose 1-phosphate + Thymine in the cytosol. Thymidine Phosphorylase (EC 2.4.2.2, 2.4.2.4), encoded by WP_000477811.1 or ECK5_RS06970.
- H2O + UMP -> phosphate + Uridine in the cytosol. 5-Nucleotidase (UMP) (EC 3.1.3.5), encoded by ECK5_RS21835.
- dCMP + H2O -> Deoxycytidine + phosphate in the cytosol. 5-Nucleotidase (dCMP) (EC 3.1.3.5, 3.1.3.89), encoded by ECK5_RS21835.
- Deoxycytidine + H2O + H+ -> Deoxyuridine + Ammonium in the cytosol. Deoxycytidine Deaminase (EC 3.5.4.5), encoded by (WP_000553555.1 or ECK5_RS15750) or ECK5_RS18500.
- CMP + H2O -> Cytidine + phosphate in the cytosol. 5-Nucleotidase (CMP) (EC 3.1.3.5, 3.1.3.91), encoded by ECK5_RS21835.
- Cytidine + H2O + H+ -> Ammonium + Uridine in the cytosol. Cytidine Deaminase (EC 3.5.4.5), encoded by (ECK5_RS15750 or WP_000553555.1) or ECK5_RS18500.
- dTMP + H2O -> phosphate + Thymidine in the cytosol. 5-Nucleotidase (dTMP) (EC 3.1.3.35, 3.1.3.5, 3.1.3.89), encoded by ECK5_RS21835.

Genes: WP_000963837.1, WP_001702172.1, ECK5_RS22515, ECK5_RS15750, WP_000553555.1, ECK5_RS18500, ECK5_RS20310, ECK5_RS01645, WP_000976070.1, WP_024200408.1, WP_001295291.1, ECK5_RS09700, ECK5_RS21835, ECK5_RS03120, WP_000045177.1, ECK5_RS17675, WP_000477811.1, ECK5_RS06970

Subsystem: Pyrimidine catabolism